# Butanoate metabolism - Achromobacter sp. PD1
KEGG pathway acpd00650
Organism: Achromobacter sp. PD1 (Prokaryotes > Bacteria > Betaproteobacteria > Achromobacter)
Genes are placed on KEGG's reference pathway by orthology. The organism may not use every step.
Only part of this genome's gene assignments is listed here.
Class: Metabolism > Carbohydrate metabolism

[Reactions]
- Succinate semialdehyde => Succinate. Succinate semialdehyde + NAD+ + H2O <=> Succinate + NADH + H+ (R00713, EC 1.2.1.16). Catalysed by succinate-semialdehyde dehydrogenase / glutarate-semialdehyde dehydrogenase: ACM1PE_29400.
- Succinate semialdehyde => Succinate. Succinate semialdehyde + NADP+ + H2O <=> Succinate + NADPH + H+ (R00714, EC 1.2.1.16, 1.2.1.79). Catalysed by succinate-semialdehyde dehydrogenase / glutarate-semialdehyde dehydrogenase: ACM1PE_29400.
- Succinate <=> Fumarate. Quinone + Succinate <=> Hydroquinone + Fumarate (R02164, EC 1.3.5.1). Catalysed by succinate dehydrogenase flavoprotein subunit: sdhA (ACM1PE_03935); succinate dehydrogenase membrane anchor subunit: sdhD (ACM1PE_03930).
- Pyruvate => (S)-2-Acetolactate. (S)-2-Acetolactate + CO2 <=> 2 Pyruvate (R00226, EC 2.2.1.6). Catalysed by acetolactate synthase I/III small subunit: ilvN (ACM1PE_02025).
- Crotonoyl-CoA => Butanoyl-CoA. Butanoyl-CoA + NAD+ <=> Crotonoyl-CoA + NADH + H+ (R01171, EC 1.3.1.44). Catalysed by enoyl-[acyl-carrier protein] reductase / trans-2-enoyl-CoA reductase (NAD+): fabV (ACM1PE_12700).
- Crotonoyl-CoA <=> (S)-3-Hydroxybutanoyl-CoA. (S)-3-Hydroxybutanoyl-CoA <=> Crotonoyl-CoA + H2O (R03026, EC 4.2.1.17). Catalysed by enoyl-CoA hydratase: ACM1PE_27100.
- Maleic acid <=> Fumarate (R01087, EC 5.2.1.1). Catalysed by maleate isomerase: ACM1PE_24740.
